Vitamin B2 metabolism in Streptococcus agalactiae GB00247
Subsystem of AGORA2 Streptococcus agalactiae GB00247, a genome-scale metabolic model of Streptococcus agalactiae GB00247, version 2.01. It holds 13 reactions and 15 genes.

- D-ribulose 5-phosphate(2-) → 3,4-dihydroxy-2-butanone 4-phosphate + Formate + H+ in the cytosol. 3,4-Dihydroxy-2-butanone-4-phosphate synthase (EC 4.1.99.12), encoded by 1154912.3.1600_6.peg.
- 4-(1-D-Ribitylamino)-5-aminouracil + 3,4-dihydroxy-2-butanone 4-phosphate → 6,7-Dimethyl-8-(1-D-ribityl)lumazine + 2 H2O + phosphate in the cytosol. riboflavin synthase (EC 2.5.1.9), encoded by 1154912.3.1599_8.peg.
- 2 6,7-Dimethyl-8-(1-D-ribityl)lumazine → 4-(1-D-Ribitylamino)-5-aminouracil + Riboflavin in the cytosol. riboflavin synthase (EC 2.5.1.9), encoded by 1154912.3.1601_10.peg.
- ATP + Riboflavin → ADP + FMN + H+ in the cytosol. Riboflavin Kinase (EC 2.7.1.26), encoded by 1154912.3.1359_19_17.peg.
- ATP + FMN + H+ → FAD + Diphosphate in the cytosol. FMN Adenylyltransferase (EC 2.7.7.2), encoded by 1154912.3.1359_19_17.peg.
- FMN + H+ + NADH → Reduced FMN + NAD+ in the cytosol. FMN reductase (EC 1.5.1.29), encoded by QOR44_RS05405 [WP_000766628.1] or QOR44_RS05410 [WP_000673640.1].
- 2,5-Diamino-6-(ribosylamino)-4-(3H)-pyrimidinone 5-phosphate + H2O + H+ → 5-Amino-6-(5-phosphoribosylamino)uracil + Ammonium in the cytosol. diaminohydroxyphosphoribosylaminopryrimidine deaminase (25drapp) (EC 3.5.4.26), encoded by 1154912.3.1602_2_5.peg.
- 5-Amino-6-(5-phosphoribosylamino)uracil + H+ + NADPH → 5-Amino-6-(5-phosphoribitylamino)uracil + NADP+ in the cytosol. 5-amino-6-(5-phosphoribosylamino)uracil reductase (EC 1.1.1.193), encoded by 1154912.3.1602_2_5.peg.
- 5-Amino-6-(5-phosphoribitylamino)uracil + H2O → 4-(1-D-Ribitylamino)-5-aminouracil + phosphate in the cytosol. pyrimidine phosphatase (EC 3.1.3.-), no gene assigned.
- GTP + 3 H2O → 2,5-Diamino-6-hydroxy-4-(5-phosphoribosylamino)-pyrimidine + Formate + 2 H+ + Diphosphate in the cytosol. GTP cyclohydrolase II (EC 3.5.4.25), encoded by 1154912.3.1600_6.peg.
- 2,5-Diamino-6-hydroxy-4-(5-phosphoribosylamino)-pyrimidine + H2O + H+ → 5-Amino-6-(5-phosphoribosylamino)uracil + Ammonium in the cytosol. diaminohydroxyphosphoribosylaminopyrimidine deaminase (EC 3.5.4.26), encoded by SAG0321_RS112115 and SAG0321_RS112115.
- ATP + GTP → AMP + Guanosine 3-diphosphate 5-triphosphate + H+ in the cytosol. GTP diphosphokinase (EC 2.7.6.5), encoded by SAG0321_RS111055 or (SAG0321_RS118570 or SAG0321_RS113725 or WP_000061344.1 or QOR44_RS09180 [WP_000237872.1] or WP_000449636.1).
- H2O + NMN → phosphate + N-Ribosylnicotinamide in the cytosol. 5-Nucleotidase (dTMP) (EC 3.1.3.35, 3.1.3.5, 3.1.3.89), encoded by SAG0321_RS118590.